One subsystem of AGORA2 Brevibacillus agri 5 2, a genome-scale metabolic model of Brevibacillus agri 5 2, version 2.01: 24 reactions and 19 genes.

reaction | equation | compartment | EC | gene rule | PMID
Carbamoyl-Phosphate Synthase (Glutamine-Hydrolysing) | 2 ATP + L-glutamine + Water + Bicarbonate => 2 ADP + Carbamoyl phosphate + L-glutamate + 2 proton + hydrogenphosphate | cytosol | 6.3.5.5 | g.240096.CDS.345 | -
aspartate carbamoyltransferase | L-aspartate + Carbamoyl phosphate => N-Carbamoyl-L-aspartate + proton + hydrogenphosphate | cytosol | 2.1.3.2 | g.240096.CDS.1026 | -
Dihydroorotase | (S)-dihydroorotate + Water <=> N-Carbamoyl-L-aspartate + proton | cytosol | 3.5.2.3 | g.240096.CDS.1397 or g.240096.CDS.467 | -
CTP Synthase (Glutamine) | ATP + L-glutamine + Water + UTP => ADP + CTP + L-glutamate + 2 proton + hydrogenphosphate | cytosol | 6.3.4.2 | g.240096.CDS.345 or g.240096.CDS.1249 | -
dihydoorotic acid dehydrogenase (quinone8) | (S)-dihydroorotate + Ubiquinone-8 => Orotate + Ubiquinol-8 | cytosol | 1.3.5.2 | g.240096.CDS.2713 or g.240096.CDS.3059 | -
Orotidine-5-phosphate pyrophosphate phosphoribosyltransferase | Orotate + 5-Phospho-alpha-D-ribose 1-diphosphate => Orotidine 5-phosphate + Diphosphate | cytosol | 2.4.2.10 | g.240096.CDS.1148 or g.240096.CDS.1431 | -
Orotidine-5-Phosphate Decarboxylase | proton + Orotidine 5-phosphate => Carbon dioxide + UMP | cytosol | 4.1.1.23 | g.240096.CDS.1117 | -
dihydroorotic acid (menaquinone-8) | (S)-dihydroorotate + Menaquinone 8 => Menaquinol 8 + Orotate | cytosol | 1.3.5.2 | g.240096.CDS.3059 or g.240096.CDS.2713 | -
thymidine kinase GTPThymidine | GTP + Thymidine => dTMP + GDP + proton | cytosol | 2.7.1.21 | - | -
Uridine Kinase (ATP:Uridine) | ATP + Uridine => ADP + proton + UMP | cytosol | 2.7.1.213, 2.7.1.48 | g.240096.CDS.3519 | -
cytidine kinase (dCTP:Cytidine) | Cytidine + dCTP => CMP + dCDP + proton | cytosol | 2.7.1.48 | g.240096.CDS.3519 | -
cytidine kinase (dUTP:Cytidine) | Cytidine + dUTP => CMP + dUDP + proton | cytosol | 2.7.1.48 | g.240096.CDS.3519 | -
cytidine kinase (dATP:Cytidine) | Cytidine + dATP => CMP + dADP + proton | cytosol | 2.7.1.48 | g.240096.CDS.3519 | -
cytidine kinase (dGTP:Cytidine) | Cytidine + dGTP => CMP + dGDP + proton | cytosol | 2.7.1.48 | g.240096.CDS.3519 | -
cytidine kinase (dTTP:Cytidine) | Cytidine + dTTP => CMP + dTDP + proton | cytosol | 2.7.1.48 | g.240096.CDS.3519 | -
uridine kinase (GTP:Uridine) | GTP + Uridine => GDP + proton + UMP | cytosol | 2.7.1.48 | g.240096.CDS.3519 | -
uridine kinase (ITP:Uridine) | ITP(3-) + Uridine => proton + IDP(3-) + UMP | cytosol | 2.7.1.48 | g.240096.CDS.3519 | -
uridine kinase (UTP:Uridine) | Uridine + UTP => proton + UDP + UMP | cytosol | 2.7.1.48 | g.240096.CDS.3519 | -
uridine kinase (dCTP:Uridine) | dCTP + Uridine => dCDP + proton + UMP | cytosol | 2.7.1.48 | g.240096.CDS.3519 | -
uridine kinase (dUTP:Uridine) | dUTP + Uridine => dUDP + proton + UMP | cytosol | 2.7.1.48 | g.240096.CDS.3519 | -
uridine kinase (dATP:Uridine) | dATP + Uridine => dADP + proton + UMP | cytosol | 2.7.1.48 | g.240096.CDS.3519 | -
uridine kinase (dGTP:Uridine) | dGTP + Uridine => dGDP + proton + UMP | cytosol | 2.7.1.48 | g.240096.CDS.3519 | -
uridine kinase (dTTP:Uridine) | dTTP + Uridine => dTDP + proton + UMP | cytosol | 2.7.1.48 | g.240096.CDS.3519 | -
yUMP synthetase | alpha-D-Ribose 5-phosphate + uracil <=> Water + Pseudouridine 5-phosphate | cytosol | 4.2.1.70 | (g.240096.CDS.3717 and g.240096.CDS.2192) or (g.240096.CDS.867 and unknown gene and g.240096.CDS.4970 and unknown gene and (g.240096.CDS.5464 or g.240096.CDS.575 or g.240096.CDS.2529 or g.240096.CDS.1051) and unknown gene) | -

Genes: g.240096.CDS.1026, g.240096.CDS.345, g.240096.CDS.1249, g.240096.CDS.2713, g.240096.CDS.3059, g.240096.CDS.1397, g.240096.CDS.467, g.240096.CDS.1117, g.240096.CDS.1148, g.240096.CDS.1431, g.240096.CDS.3519, g.240096.CDS.3717, g.240096.CDS.2192, g.240096.CDS.867, g.240096.CDS.4970, g.240096.CDS.5464, g.240096.CDS.575, g.240096.CDS.2529, g.240096.CDS.1051

Subsystem: Pyrimidine synthesis